Pathway: Pyrimidine metabolism - Mesomycoplasma hyopneumoniae 7448
KEGG pathway mhp00240
Organism: Mesomycoplasma hyopneumoniae 7448 (Prokaryotes > Bacteria > Mycoplasmatota > Mesomycoplasma)
Genes are placed on KEGG's reference pathway by orthology. The organism may not use every step.
Only part of this genome's gene assignments is listed here.
Class: Metabolism > Nucleotide metabolism

[Pyrimidine ribonucleotide biosynthesis, UMP => UDP/UTP,CDP/CTP (module M00052, partly present)]
Step 1: UMP <=> UDP. ATP + UMP <=> ADP + UDP (R00158, EC 2.7.4.22). Catalysed by uridylate kinase: pyrH (MHP7448_0535).
Step 2: UDP <=> UTP. Reaction R00156.
Step 3: UTP => CTP. ATP + UTP + Ammonia <=> ADP + Orthophosphate + CTP (R00571, EC 6.3.4.2). Catalysed by CTP synthase: pyrG (MHP7448_0280). Alternatively: ATP + UTP + L-Glutamine + H2O <=> ADP + Orthophosphate + CTP + L-Glutamate (R00573, EC 6.3.4.2). Catalysed by CTP synthase: pyrG.
Step 4: CTP <=> CDP. Reaction R00570.

[Further reactions]
  UDP => dUDP. dUDP + Thioredoxin disulfide + H2O <=> Thioredoxin + UDP (R02018, EC 1.17.4.1). Catalysed by ribonucleoside-diphosphate reductase alpha chain: nrdE (MHP7448_0221); ribonucleoside-diphosphate reductase beta chain: nrdF (MHP7448_0223).
  dTMP => dTDP. ATP + dTMP <=> ADP + dTDP (R02094, EC 2.7.4.9). Catalysed by dTMP kinase: tmk (MHP7448_0259).
  Uracil => UMP. UMP + Diphosphate <=> Uracil + 5-Phospho-alpha-D-ribose 1-diphosphate (R00966, EC 2.4.2.9). Catalysed by uracil phosphoribosyltransferase: upp (MHP7448_0526).
  Uridine <=> Uracil. Uridine + Orthophosphate <=> Uracil + alpha-D-Ribose 1-phosphate (R01876, EC 2.4.2.2). Catalysed by pyrimidine-nucleoside phosphorylase: deoA (MHP7448_0083).
  dUMP => dUDP. ATP + dUMP <=> ADP + dUDP (R02098, EC 2.7.4.9). Catalysed by dTMP kinase: tmk.
  Deoxyuridine => dUMP. ATP + Deoxyuridine <=> ADP + dUMP (R02099, EC 2.7.1.21). Catalysed by thymidine kinase: tdk (MHP7448_0608).
  Deoxyuridine <=> Uracil. Deoxyuridine + Orthophosphate <=> Uracil + 2-Deoxy-D-ribose 1-phosphate (R02484, EC 2.4.2.2). Catalysed by pyrimidine-nucleoside phosphorylase: deoA.
  Thymidine => dTMP. ATP + Thymidine <=> ADP + dTMP (R01567, EC 2.7.1.21). Catalysed by thymidine kinase: tdk.
  Thymidine <=> Thymine + 2-Deoxy-D-ribose 1-phosphate. Thymidine + Orthophosphate <=> Thymine + 2-Deoxy-D-ribose 1-phosphate (R01570, EC 2.4.2.2). Catalysed by pyrimidine-nucleoside phosphorylase: deoA.
  Cytosine <=> Cytidine. Cytidine + Orthophosphate <=> Cytosine + alpha-D-Ribose 1-phosphate (R02296, EC 2.4.2.2). Catalysed by pyrimidine-nucleoside phosphorylase: deoA.
  CMP <=> CDP. ATP + CMP <=> ADP + CDP (R00512, EC 2.7.4.25). Catalysed by CMP/dCMP kinase: cmk (MHP7448_0069).
  CDP => dCDP. dCDP + Thioredoxin disulfide + H2O <=> Thioredoxin + CDP (R02024, EC 1.17.4.1). Catalysed by ribonucleoside-diphosphate reductase alpha chain: nrdE; ribonucleoside-diphosphate reductase beta chain: nrdF.
  dCMP <=> dCDP. ATP + dCMP <=> ADP + dCDP (R01665, EC 2.7.4.25). Catalysed by CMP/dCMP kinase: cmk.
  Deoxycytidine => Deoxyuridine. Deoxycytidine + H2O <=> Deoxyuridine + Ammonia (R02485, EC 3.5.4.5). Catalysed by cytidine deaminase: cdd (MHP7448_0157).
  Cytidine => Uridine. Cytidine + H2O <=> Uridine + Ammonia (R01878, EC 3.5.4.5). Catalysed by cytidine deaminase: cdd.
